Folate biosynthesis in an organism or community that the file does not name
Subsystem of SRR9206222.asm1 (Gibbons-Lab/2021_microbiome_course_data), a genome-scale metabolic model of an organism or community that the file does not name. It holds 6 reactions and 4 genes.
The model file names no subsystems; reactions are grouped by the subsystem or pathway that their identifiers have in BiGG, VMH, KEGG or MetaCyc, so a group may be only a fragment of its pathway.

reaction | equation | compartment | EC | gene rule | PMID
DACL | 4-aminobenzoate-glutamate + H2O + H+ <-> 4-Aminobenzoate + D-Glutamate | cytosol | - | - | -
Dihydropteroate synthase | 2 Amino 4 hydroxy 6 hydroxymethyl 7 8 dihydropteridine + 4-Aminobenzoate -> Dihydropteroate + H2O | cytosol | - | k141_83_58 | -
Dihydrofolate:NAD+ oxidoreductase | Folate + H+ + NADH -> 7,8-Dihydrofolate + NAD+ | cytosol | 1.5.1.3 | k141_102_110 | -
Dihydroneopterin aldolase | Dihydroneopterin -> 2 Amino 4 hydroxy 6 hydroxymethyl 7 8 dihydropteridine + Glycolaldehyde | cytosol | - | k141_91_300 or k141_98_93 | -
5,6,7,8-Tetrahydrofolate:NAD+ oxidoreductase | Folate + 2 H+ + 2 NADH -> 2 NAD+ + 5,6,7,8-Tetrahydrofolate | cytosol | 1.5.1.3 | k141_102_110 | -
5,6,7,8-Tetrahydrofolate:NADP+ oxidoreductase | Folate + 2 H+ + 2 NADPH -> 2 NADP+ + 5,6,7,8-Tetrahydrofolate | cytosol | 1.5.1.3 | k141_102_110 | -

Genes: k141_102_110, k141_91_300, k141_98_93, k141_83_58